One subsystem of Lactobacillus sakei strain J18 (Tjmoutinho/Lactobacillus), a genome-scale metabolic model of Latilactobacillus sakei: 9 reactions and 12 genes.
The model file names no subsystems; reactions are grouped by the subsystem or pathway that their identifiers have in BiGG, VMH, KEGG or MetaCyc, so a group may be only a fragment of its pathway.

- Oxaloacetate + H+ -> CO2 + Pyruvate in the cytosol. oxaloacetate carboxy-lyase (pyruvate-forming) (EC 1.1.1.38, 1.1.1.40, 4.1.1.112), encoded by 1599__SBML_DOTaSBML_DOT__peg_._717.
- O2 + Phosphate + Pyruvate + H+ -> CO2 + H2O2 + Acetylphosphate in the cytosol. Pyruvate:oxygen 2-oxidoreductase (phosphorylating) (EC 1.2.3.3), encoded by 1599__SBML_DOTaSBML_DOT__peg_._1764 or 1599__SBML_DOTaSBML_DOT__peg_._953.
- PPi + Acetate <-> Phosphate + Acetylphosphate in the cytosol. diphosphate:acetate phosphotransferase (EC 2.7.2.12), encoded by 1599__SBML_DOTaSBML_DOT__peg_._1656.
- H2O + Acetylphosphate -> Phosphate + Acetate + H+ in the cytosol. Acetyl phosphate phosphohydrolase (EC 3.6.1.7), encoded by 1599__SBML_DOTaSBML_DOT__peg_._1188.
- 2 Cytochrome c3+ + L-Lactate <-> Pyruvate + 2 H+ + 2 Cytochrome c2+ in the cytosol. (S)-Lactate:ferricytochrome-c 2-oxidoreductase (EC 1.1.2.3), encoded by 1599__SBML_DOTaSBML_DOT__peg_._1424 or 1599__SBML_DOTaSBML_DOT__peg_._330.
- ATP + Phosphate + Pyruvate <-> PPi + AMP + Phosphoenolpyruvate + 2 H+ in the cytosol. ATP:pyruvate,phosphate phosphotransferase (EC 2.7.9.1), encoded by 1599__SBML_DOTaSBML_DOT__peg_._1034.
- Acetyl-CoA + Formate <-> CoA + Pyruvate in the cytosol. Acetyl-CoA:formate C-acetyltransferase (EC 2.3.1.54), encoded by 1599__SBML_DOTaSBML_DOT__peg_._786 or 1599__SBML_DOTaSBML_DOT__peg_._785.
- NAD + L-Malate -> NADH + CO2 + Pyruvate in the cytosol. (S)-malate:NAD+ oxidoreductase (decarboxylating) (EC 1.1.1.38, 1.1.1.39), encoded by 1599__SBML_DOTaSBML_DOT__peg_._327.
- L-Lactate <-> Formate + Acetaldehyde in the cytosol. (S)-lactate acetaldehyde-lyase (formate-forming) (EC 4.1.2.36), encoded by 1599__SBML_DOTaSBML_DOT__peg_._608.

Subsystem: Pyruvate metabolism